Histidine metabolism in Leyella stercorea DSM 18206
Subsystem of Prevotella_stercorea_DSM_18206 (opencobra/cobratoolbox), a genome-scale metabolic model of Leyella stercorea DSM 18206. It holds 4 reactions and 4 genes.

1. histidase (HISD)
   L-histidine => Ammonium + Urocanate  (cytosol)
   Genes: g.23116.CDS.594

2. Urocanase (URCN), EC 4.2.1.49
   H2O + Urocanate => 4-Imidazolone-5-propanoate  (cytosol)
   Genes: g.23116.CDS.536

3. Imidazolonepropionase (IZPN), EC 3.5.2, 3.5.2.7
   H2O + 4-Imidazolone-5-propanoate => H+ + N-Formimidoyl-L-glutamate  (cytosol)
   Genes: g.23116.CDS.459

4. Histidinol-phosphate aminotransferase (EC 2.6.1.9) (HSTPTr)
   2-Oxoglutarate + L-Histidinol phosphate <=> L-glutamate(1-) + 3-(Imidazol-4-yl)-2-oxopropyl phosphate  (cytosol)
   Genes: g.23116.CDS.2360 and unknown gene

Genes: g.23116.CDS.594, g.23116.CDS.2360, g.23116.CDS.459, g.23116.CDS.536